Citrate Lyase Activation (SMP0645928, PW686273)

Organism: Neisseria gonorrhoeae FA 1090
Category: Metabolite Pathway / Metabolic
Propagated by homology from SMP0002087

Description
The citrate lyase activation starts with a 3-dephospho-CoA reacting with ATP and a hydrogen ion through a triphosphoribosyl-dephospho-CoA synthase resulting in a adenine and a 2'-(5'-triphospho-alpha-D-ribosyl)-3'-dephospho-CoA. The latter compound in turn reacts with with a citrate lyase acyl-carrier protein through a apo-citrate lyase phosphoribosyl-dephospho-CoA transferase resulting in the release of a pyrophosphate and a hydrogen ion and a holo citrate lyase acyl-carrier protein.This protein complex can either react with a hydrogen ion and a acetate resulting in the release of a water and an acetyl-holo citrate lyase acyl-carrier protein. The holo acyl-carrier protein creacts with an ATP and an acetate through a citrate lyase synthase resulting in the release of an AMP, a pyrophosphate and an acetyl-holo citrate lyase acyl-ccarrier protein. The holo citrate lyase acyl-carrier protein can also interact with an S-acetyl phosphopantethiene resulting in the release of a 4-phosphopantethiene and an acetyl-holo citrate lyase acyl-carrier protein.